Lactobacillus casei W56 (Tjmoutinho/Lactobacillus): Starch and sucrose metabolism
Organism: Lacticaseibacillus casei W56
11 reactions and 15 genes.
The model file names no subsystems; reactions are grouped by the subsystem or pathway that their identifiers have in BiGG, VMH, KEGG or MetaCyc, so a group may be only a fragment of its pathway.

reaction | equation | compartment | EC | gene rule | PMID
ATP:alpha-D-glucose-1-phosphate adenylyltransferase | ATP + Glucose-1-phosphate <=> PPi + ADPglucose | cytosol | 2.7.7.27 | 1215914_._3_._peg_._2252 and 1215914_._3_._peg_._2253 | -
alpha,alpha-Trehalose:orthophosphate beta-D-glucosyltransferase | Phosphate + TRHL <=> D-Glucose + beta-D-Glucose 1-phosphate | cytosol | 2.4.1.64 | 1215914_._3_._peg_._1146 | -
Maltose:phosphate 1-beta-D-glucosyltransferase | Phosphate + Maltose <=> D-Glucose + beta-D-Glucose 1-phosphate | cytosol | 2.4.1.8 | 1215914_._3_._peg_._1146 | -
alpha,alpha-Trehalose-6-phosphate phosphoglucohydrolase | H2O + Trehalose 6-phosphate <=> D-Glucose + D-glucose-6-phosphate | cytosol | 3.2.1.122, 3.2.1.93 | 1215914_._3_._peg_._490 or 1215914_._3_._peg_._701 | -
Maltodextrin glucosidase (maltotriose) | H2O + Amylotriose <=> D-Glucose + Maltose | cytosol | 2.4.1.8, 3.2.1.20 | 1215914_._3_._peg_._1143 or 1215914_._3_._peg_._1144 or 1215914_._3_._peg_._2925 | -
maltose glucohydrolase | H2O + Maltose => 2 D-Glucose | cytosol | 3.2.1.20 | (1215914_._3_._peg_._1143 or 1215914_._3_._peg_._1144 or 1215914_._3_._peg_._2925) or 1215914_._3_._peg_._488 or 1215914_._3_._peg_._2914 | -
beta-D-Glucose 1-phosphate 1,6-phosphomutase | beta-D-Glucose 1-phosphate <=> beta-D-Glucose 6-phosphate | cytosol | 5.4.2.6 | 1215914_._3_._peg_._1147 or 1215914_._3_._peg_._1147 | -
cellobiose glucohydrolase | H2O + CELB => 2 beta-D-Glucose | cytosol | 3.2.1.21 | 1215914_._3_._peg_._526 or 1215914_._3_._peg_._782 | -
3-phospho-D-glyceroyl-phosphate:alpha-D-glucose-1-phosphate 6-phosphotransferase | H+ + Glucose-1-phosphate + 1,3-Bisphospho-D-glycerate <=> 3-Phosphoglycerate + alpha-D-glucose-1,6-biphosphate | cytosol | 2.7.1.106 | 1215914_._3_._peg_._1606 | -
Maltose-6'-phosphate 6-phosphoglucohydrolase | H2O + maltose-6-phosphate => D-Glucose + D-glucose-6-phosphate | cytosol | 3.2.1.122 | 1215914_._3_._peg_._2953 | -
cellobiose glucohydrolase | H2O + CELB => 2 D-Glucose | cytosol | 3.2.1.21, 3.2.1.74 | 1215914_._3_._peg_._526 or 1215914_._3_._peg_._782 | -

Genes: 1215914_._3_._peg_._1143, 1215914_._3_._peg_._1144, 1215914_._3_._peg_._2925, 1215914_._3_._peg_._488, 1215914_._3_._peg_._2914, 1215914_._3_._peg_._2252, 1215914_._3_._peg_._2253, 1215914_._3_._peg_._1146, 1215914_._3_._peg_._526, 1215914_._3_._peg_._782, 1215914_._3_._peg_._1606, 1215914_._3_._peg_._1147, 1215914_._3_._peg_._490, 1215914_._3_._peg_._701, 1215914_._3_._peg_._2953